One subsystem of Mergem of  translated to metanetx (mergem v1.1.0) (natJimenez/eukaryo_methods), a genome-scale metabolic model of an organism or community that the file does not name: 3 reactions and 10 genes.

reaction | equation | compartment | EC | gene rule | PMID
3-oxodocosatetraenoyl-CoA reductase | (7Z,10Z,13Z,16Z)-3-oxodocosatetraenoyl-CoA + NADPH + H+ => (3R,7Z,10Z,13Z,16Z)-3-hydroxydocosatetraenoyl-CoA + NADP+ | cytosol | - | gp_EGW__ONE____THREE____ONE____ONE____FOUR______FOUR____SIX______ONE__ or gp_EGV__NINE____FOUR____ONE____TWO____FIVE______FOUR____SIX______ONE__ | -
RXN-16113 | (3R,7Z,10Z,13Z,16Z)-3-hydroxydocosatetraenoyl-CoA => (2E,7Z,10Z,13Z,16Z)-docosapentaenoyl-CoA + H2O | cytosol | - | gp_EGW__ZERO____TWO____ZERO____FIVE____THREE______FOUR____SIX______ONE__ or gp_EGV__NINE____FIVE____EIGHT____EIGHT____SEVEN______FOUR____SIX______ONE__ or gp_EGW__ONE____ZERO____NINE____SEVEN____FOUR______FOUR____SIX______ONE__ or gp_EGV__NINE____SIX____FOUR____ONE____ZERO______FOUR____SIX______ONE__ | -
RXN-16114 | (2E,7Z,10Z,13Z,16Z)-docosapentaenoyl-CoA + NADPH + H+ => adrenoyl-CoA + NADP+ | cytosol | - | gp_EGW__ZERO____SIX____EIGHT____ONE____ZERO______FOUR____SIX______ONE__ or gp_EGV__NINE____FOUR____FOUR____ONE____TWO______FOUR____SIX______ONE__ or gp_EGW__ZERO____ZERO____SIX____FIVE____EIGHT______FOUR____SIX______ONE__ or gp_EGW__ZERO____THREE____TWO____NINE____SEVEN______FOUR____SIX______ONE__ | -

Subsystem: (4Z,7Z,10Z,13Z,16Z)-docosa-4,7,10,13,16-pentaenoate biosynthesis II (4-desaturase)